One subsystem of Path2Models BMID000000140456, a genome-scale metabolic model of Streptococcus pneumoniae (strain JJA): 2 reactions and 1 gene.
The model assigns no subsystems; reactions are grouped by the KEGG pathway of their KEGG reaction, so a group may be only a fragment of its pathway. Arrows are two-way because the pipeline did not curate directions.

1. beta-D-Glucosyl-2-coumarinate glucohydrolase, EC 3.2.1.21
   H2O + cis-beta-D-glucosyl-2-hydroxycinnamate <=> cis-2-coumarate + D-glucopyranose  (intracellular)
   Genes: SPJ_2027

2. R04999
   H2O + coumarin <=> H(+) + cis-2-coumarate  (intracellular)

Subsystem: Phenylpropanoid biosynthesis